One subsystem of Path2Models BMID000000140931, a genome-scale metabolic model of Elusimicrobium minutum (strain Pei191): 2 reactions and 3 genes.
The model assigns no subsystems; reactions are grouped by the KEGG pathway of their KEGG reaction, so a group may be only a fragment of its pathway. Arrows are two-way because the pipeline did not curate directions.

- 2 Farnesyl diphosphate ⇌ diphosphate(3-) + presqualene diphosphate in the intracellular. farnesyl-diphosphate:farnesyl-diphosphate farnesyltransferase (EC 2.5.1.-, 2.5.1.103, 2.5.1.21, 2.5.1.96), encoded by Emin_0169 or MetaCyc_GHM0_27_MONOMER or MetaCyc_GHM0_175_MONOMER.
- H(+) + presqualene diphosphate + NADPH ⇌ diphosphate(3-) + squalene + NADP(+) in the intracellular. presqualene-diphosphate diphosphate-lyase (reducing, squalene-forming) (EC 1.3.1.-, 1.3.1.96, 2.5.1.21), encoded by Emin_0169 or MetaCyc_GHM0_27_MONOMER or MetaCyc_GHM0_175_MONOMER.

Genes: Emin_0169, MetaCyc_GHM0_27_MONOMER, MetaCyc_GHM0_175_MONOMER

Subsystem: Sesquiterpenoid and triterpenoid biosynthesis